Reactions with no subsystem in Fusobacterium necrophorum D12
Subsystem of AGORA 1.03 Fusobacterium necrophorum D12, a genome-scale metabolic model of Fusobacterium necrophorum D12. It holds 2 reactions and 9 genes.

1. ATP synthase (four protons for one ATP) (ATPS4)
   ADP [cytosol] + 4 H+ [extracellular space] + phosphate [cytosol] => ATP [cytosol] + H2O [cytosol] + 3 H+ [cytosol]
   Genes: 556263.3.peg.327 and 556263.3.peg.328 and 556263.3.peg.329 and 556263.3.peg.330 and 556263.3.peg.331 and 556263.3.peg.332 and 556263.3.peg.333 and 556263.3.peg.334 and 556263.3.peg.335

2. biomass525
   0.0078094 acyl carrier protein + 0.092476 Peptidoglycan polymer (n subunits) + 0.50006 L-alanine + 0.0078094 S-Adenosyl-L-methionine + 0.28827 L-argininium(1+) + 0.23468 L-asparagine + 0.23468 L-aspartate(1-) + 40.1701 ATP + 0.0078094 calcium(2+) + 0.0078094 Chloride + 0.0078094 CoA + 0.0078094 Co2+ + 0.12988 CTP + 0.0078094 Cu2+ + 0.08898 L-cysteine + 0.011747 dATP + 0.011747 dCTP + 0.011747 dGTP + DNA replication + 0.011747 dTTP + 0.0078094 FAD + 0.0078094 Fe2+ + 0.0078094 Fe3+ + 0.25601 L-glutamine + 0.25601 L-glutamate(1-) + 0.5958 Glycine + 0.2091 GTP + 34.7965 H2O + 0.092623 L-histidine + 0.28255 L-isoleucine + 0.0078094 potassium + 0.43866 L-leucine + 0.33355 L-lysinium(1+) + 0.14934 L-methionine + 0.0078094 magnesium + 0.0078094 Mn2+ + 0.0078094 NAD+ + 0.0078094 NADP+ + 0.18056 L-phenylalanine + 0.21543 L-proline + Protein biosynthesis + 0.0078094 Pyridoxal 5-phosphate + 0.0078094 Riboflavin + RNA transcription + 0.2097 L-serine + 0.0078094 sulfate + 0.24665 L-threonine + 0.055157 L-tryptophan + 0.13425 L-tyrosine + 0.092476 Undecaprenyl diphosphate + 0.14027 UTP + 0.4116 L-valine + 0.0078094 Zinc => 0.092476 Peptidoglycan polymer (n-1 subunits) + 40 ADP + 0.0078094 apoprotein + Produced biomass + 40 H+ + 39.9922 phosphate + 0.6024 Diphosphate  (cytosol)

Genes: 556263.3.peg.327, 556263.3.peg.328, 556263.3.peg.329, 556263.3.peg.330, 556263.3.peg.331, 556263.3.peg.332, 556263.3.peg.333, 556263.3.peg.334, 556263.3.peg.335